Cardiolipin Biosynthesis CL(a-13:0/a-15:0/a-17:0/i-13:0)[rac] (SMP0412005)

Organism: Mus musculus
Category: Metabolite Pathway / Metabolic

Description:
Cardiolipin (CL) is an important component of the inner mitochondrial membrane where it constitutes about 20% of the total lipid composition. It is essential for the optimal function of numerous enzymes that are involved in mitochondrial energy metabolism (Wikipedia). Cardiolipin biosynthesis occurs mainly in the mitochondria, but there also exists an alternative synthesis route for CDP-diacylglycerol that takes place in the endoplasmic reticulum. This second route may supplement this pathway. All membrane-localized enzymes are coloured dark green in the image. First, dihydroxyacetone phosphate (or glycerone phosphate) from glycolysis is used by the cytosolic enzyme glycerol-3-phosphate dehydrogenase [NAD(+)] to synthesize sn-glycerol 3-phosphate. Second, the mitochondrial outer membrane enzyme glycerol-3-phosphate acyltransferase esterifies an acyl-group to the sn-1 position of sn-glycerol 3-phosphate to form 1-acyl-sn-glycerol 3-phosphate (lysophosphatidic acid or LPA). Third, the enzyme 1-acyl-sn-glycerol-3-phosphate acyltransferase converts LPA into phosphatidic acid (PA or 1,2-diacyl-sn-glycerol 3-phosphate) by esterifying an acyl-group to the sn-2 position of the glycerol backbone. PA is then transferred to the inner mitochondrial membrane to continue cardiolipin synthesis. Fourth, magnesium-dependent phosphatidate cytidylyltransferase catalyzes the conversion of PA into CDP-diacylglycerol. Fifth, CDP-diacylglycerol--glycerol-3-phosphate 3-phosphatidyltransferase synthesizes phosphatidylglycerophosphate (PGP). Sixth, phosphatidylglycerophosphatase and protein-tyrosine phosphatase dephosphorylates PGP to form phosphatidylglycerol (PG). Last, cardiolipin synthase catalyzes the synthesis of cardiolipin by transferring a phosphatidyl group from a second CDP-diacylglycerol to PG. It requires a divalent metal cation cofactor.

References:
PMID 3027100, PMID 3755721, PMID 3015943, PMID 1721057, PMID 16682971, PMID 16141072